butanol and isobutanol biosynthesis (engineered) in an organism or community that the file does not name
Subsystem of miBC2022_Adlercreutzia_agrestimuris_DSM109821-draft (thh32/MiMiC2), a genome-scale metabolic model of an organism or community that the file does not name. It holds 4 reactions and 2 genes.

1. pyruvate:thiamin diphosphate acetaldehydetransferase (decarboxylating) (rxn00011_c0), EC 2.2.1.6, 4.1.3.18
   Pyruvate + H+ + TPP -> CO2 + 2-Hydroxyethyl-ThPP  (cytosol)
   Genes: NODE_3_length_287758_cov_510.490171_246096_244408

2. (2R,3S)-3-methylmalate:NAD+ oxidoreductase (rxn00735_c0), EC 1.1.1.85
   NAD + D-erythro-3-Methylmalate -> CO2 + NADH + 2-Oxobutyrate  (cytosol)
   Genes: NODE_1_length_816679_cov_539.332728_86572_85484

3. 3-Isopropylmalate:NAD+ oxidoreductase (rxn03062_c0), EC 1.1.1.85
   NAD + 3-Isopropylmalate <-> H+ + NADH + 2-isopropyl-3-oxosuccinate  (cytosol)
   Genes: NODE_1_length_816679_cov_539.332728_86572_85484

4. 3-isopropylmalate dehydrogenase (rxn11245_c0), EC 1.1.1.85
   NAD + 3-Isopropylmalate -> CO2 + NADH + 4MOP  (cytosol)
   Genes: NODE_1_length_816679_cov_539.332728_86572_85484

Genes: NODE_3_length_287758_cov_510.490171_246096_244408, NODE_1_length_816679_cov_539.332728_86572_85484